Cardiolipin Biosynthesis CL(a-13:0/i-13:0/18:0/18:2(9Z,11Z)) (SMP0379020)

Organism: Homo sapiens
Category: Metabolite Pathway / Metabolic

Summary:
Cardiolipin (CL) is an important component of the inner mitochondrial membrane where it constitutes about 20% of the total lipid composition. It is essential for the optimal function of numerous enzymes that are involved in mitochondrial energy metabolism (Wikipedia). Cardiolipin biosynthesis occurs mainly in the mitochondria, but there also exists an alternative synthesis route for CDP-diacylglycerol that takes place in the endoplasmic reticulum. This second route may supplement this pathway. All membrane-localized enzymes are coloured dark green in the image. First, dihydroxyacetone phosphate (or glycerone phosphate) from glycolysis is used by the cytosolic enzyme glycerol-3-phosphate dehydrogenase [NAD(+)] to synthesize sn-glycerol 3-phosphate. Second, the mitochondrial outer membrane enzyme glycerol-3-phosphate acyltransferase esterifies an acyl-group to the sn-1 position of sn-glycerol 3-phosphate to form 1-acyl-sn-glycerol 3-phosphate (lysophosphatidic acid or LPA). Third, the enzyme 1-acyl-sn-glycerol-3-phosphate acyltransferase converts LPA into phosphatidic acid (PA or 1,2-diacyl-sn-glycerol 3-phosphate) by esterifying an acyl-group to the sn-2 position of the glycerol backbone. PA is then transferred to the inner mitochondrial membrane to continue cardiolipin synthesis. Fourth, magnesium-dependent phosphatidate cytidylyltransferase catalyzes the conversion of PA into CDP-diacylglycerol. Fifth, CDP-diacylglycerol--glycerol-3-phosphate 3-phosphatidyltransferase synthesizes phosphatidylglycerophosphate (PGP). Sixth, phosphatidylglycerophosphatase and protein-tyrosine phosphatase dephosphorylates PGP to form phosphatidylglycerol (PG). Last, cardiolipin synthase catalyzes the synthesis of cardiolipin by transferring a phosphatidyl group from a second CDP-diacylglycerol to PG. It requires a divalent metal cation cofactor.

Reactions among these elements:
1. Dihydroxyacetone phosphate + NADH => Glycerol 3-phosphate + NAD; catalyst: Glycerol-3-phosphate dehydrogenase [NAD(+)], cytoplasmic (GPD1)
2. Anteisotridecanoyl-CoA + Glycerol 3-phosphate => Coenzyme A + LysoPA(a-13:0/0:0); catalyst: Glycerol-3-phosphate acyltransferase (GPAM)
3. LysoPA(a-13:0/0:0) + Isotridecanoyl-CoA => PA(a-13:0/i-13:0) + Coenzyme A; catalyst: 1-Acyl-sn-glycerol-3-phosphate acyltransferase epsilon (AGPAT5)
4. Cytidine triphosphate + PA(a-13:0/i-13:0) => Pyrophosphate + CDP-DG(a-13:0/i-13:0); catalyst: Phosphatidate cytidylyltransferase 2 (CDS2)
5. CDP-DG(a-13:0/i-13:0) + Glycerol 3-phosphate => PGP(a-13:0/i-13:0) + Cytidine monophosphate; catalyst: CDP-diacylglycerol--glycerol-3-phosphate 3-phosphatidyltransferase, mitochondrial (PGS1)

Proteins:
Glycerol-3-phosphate dehydrogenase [NAD(+)], cytoplasmic (GPD1, P21695); 1-Acyl-sn-glycerol-3-phosphate acyltransferase epsilon (AGPAT5, Q9NUQ2); Phosphatidate cytidylyltransferase 2 (CDS2, O95674); CDP-diacylglycerol--glycerol-3-phosphate 3-phosphatidyltransferase, mitochondrial (PGS1, Q32NB8); Phosphatidylglycerophosphatase and protein-tyrosine phosphatase 1 (PTPMT1, Q8WUK0); Cardiolipin synthase (CRLS1, Q9UJA2); Glycerol-3-phosphate acyltransferase

Genes in the diagram:
GPAM

Metabolites:
Anteisotridecanoyl-CoA; CDP-DG(a-13:0/i-13:0); Coenzyme A; Cytidine monophosphate; Cytidine triphosphate; Dihydroxyacetone phosphate; Glycerol 3-phosphate; Hydrogen Ion; Isotridecanoyl-CoA; LysoPA(a-13:0/0:0); NAD; NADH; PA(a-13:0/i-13:0); PG(16:0/16:0); PGP(a-13:0/i-13:0); Phosphate; Pyrophosphate; Water

References:
PMID 16678169, PMID 21173190, PMID 22409430, PMID 16460752, PMID 24549054, PMID 7772607, PMID 14702039, PMID 17974005